output_pathwaytools_HS (PaulineGHG/aucomana): Bifidobacterium shunt
Organism: an organism or community that the file does not name
12 reactions and 18 genes.

- D-sedoheptulose 7-phosphate + D-glyceraldehyde 3-phosphate <-> D-ribose 5-phosphate + D-xylulose 5-phosphate in the cytosol. transketolase, encoded by (CP000802_1_3090) or (CP000802_1_2583).
- D-ribose 5-phosphate <-> D-ribulose 5-phosphate in the cytosol. ribose 5-phosphate isomerase A, encoded by CP000802_1_3069.
- D-ribulose 5-phosphate <-> D-xylulose 5-phosphate in the cytosol. ribulose-phosphate 3-epimerase, encoded by CP000802_1_3584.
- 2-phospho-D-glycerate <-> H2O + phosphoenolpyruvate in the cytosol. phosphopyruvate hydratase, encoded by CP000802_1_2914.
- H+ + phosphoenolpyruvate + ADP -> ATP + pyruvate in the cytosol. pyruvate kinase I, encoded by (CP000802_1_1749) or (CP000802_1_1941).
- 2-phospho-D-glycerate <-> 3-phospho-D-glycerate in the cytosol. 2,3-bisphosphoglycerate-independent phosphoglycerate mutase, encoded by (CP000802_1_3826) or (CP000802_1_0806).
- 3-phospho-D-glycerate + ATP <-> 3-phospho-D-glyceroyl phosphate + ADP in the cytosol. phosphoglycerate kinase, encoded by CP000802_1_3081.
- D-glyceraldehyde 3-phosphate + phosphate + NAD+ <-> H+ + 3-phospho-D-glyceroyl phosphate + NADH in the cytosol. glyceraldehyde-3-phosphate dehydrogenase (phosphorylating), encoded by (CP000802_1_1855) or (CP000802_1_1494).
- ATP + acetate <-> ADP + acetyl phosphate in the cytosol. propionate kinase, encoded by (CP000802_1_2435) or (CP000802_1_3302).
- D-glucopyranose + ATP -> D-glucopyranose 6-phosphate + ADP + H+ in the cytosol. glucokinase, encoded by CP000802_1_2514.
- D-glucopyranose 6-phosphate <-> β-D-fructofuranose 6-phosphate in the cytosol. glucose-6-phosphate isomerase, encoded by CP000802_1_4264.
- D-sedoheptulose 7-phosphate + D-glyceraldehyde 3-phosphate <-> β-D-fructofuranose 6-phosphate + D-erythrose 4-phosphate in the cytosol. transaldolase, encoded by (CP000802_1_0009) or (CP000802_1_2582).

Genes: CP000802_1_3090, CP000802_1_2583, CP000802_1_2914, CP000802_1_3826, CP000802_1_0806, CP000802_1_2435, CP000802_1_3302, CP000802_1_1855, CP000802_1_1494, CP000802_1_2514, CP000802_1_1749, CP000802_1_1941, CP000802_1_4264, CP000802_1_3081, CP000802_1_3069, CP000802_1_3584, CP000802_1_0009, CP000802_1_2582